A KEGG organism pathway
Organism: Sphingopyxis sp. PAMC25046 (Prokaryotes > Bacteria > Alphaproteobacteria > Sphingopyxis)
Genes are placed on KEGG's reference pathway by orthology. The organism may not use every step.
Only part of this genome's gene assignments is listed here.

[Reactions]
  Propenoyl-CoA <=> 3-Hydroxypropionyl-CoA. 3-Hydroxypropionyl-CoA <=> Propenoyl-CoA + H2O (R03045, EC 4.2.1.17). Catalysed by enoyl-CoA hydratase: E5675_00780.
  3-Oxopropanoate => Acetyl-CoA. 3-Oxopropanoate + CoA + NAD+ <=> Acetyl-CoA + CO2 + NADH + H+ (R00705, EC 1.2.1.18, 1.2.1.27). Catalysed by malonate-semialdehyde dehydrogenase (acetylating) / methylmalonate-semialdehyde dehydrogenase: E5675_00750.
  3-Oxopropanoate => Acetyl-CoA. 3-Oxopropanoate + CoA + NADP+ <=> Acetyl-CoA + CO2 + NADPH + H+ (R00706, EC 1.2.1.18). Catalysed by malonate-semialdehyde dehydrogenase (acetylating) / methylmalonate-semialdehyde dehydrogenase: E5675_00750.
  3-Oxopropanoate <=> beta-Alanine. L-Alanine + 3-Oxopropanoate <=> Pyruvate + beta-Alanine (R00907, EC 2.6.1.18). Catalysed by beta-alanine--pyruvate transaminase: E5675_11550.
  beta-Alanine => Pantothenate. ATP + (R)-Pantoate + beta-Alanine <=> AMP + Diphosphate + Pantothenate (R02473, EC 6.3.2.1). Catalysed by pantoate--beta-alanine ligase: E5675_20410.
  3-Aminopropanal => beta-Alanine. 3-Aminopropanal + NAD+ + H2O <=> beta-Alanine + NADH + H+ (R00904, EC 1.2.1.3). Catalysed by aldehyde dehydrogenase (NAD+): E5675_02940.
  4-Aminobutyraldehyde => 4-Aminobutanoate. 4-Aminobutyraldehyde + NAD+ + H2O <=> 4-Aminobutanoate + NADH + H+ (R02549, EC 1.2.1.3). Catalysed by aldehyde dehydrogenase (NAD+): E5675_02940.

This pathway is beta-Alanine metabolism - Sphingopyxis sp. PAMC25046.
KEGG pathway sphx00410
Class: Metabolism > Metabolism of other amino acids
